AGORA 1.03 Rhodococcus rhodochrous ATCC 21198: Starch and sucrose metabolism
Organism: Rhodococcus rhodochrous ATCC 21198
18 reactions and 17 genes.

1. 1,4-beta-D-Glucan glucohydrolase (BGLA), EC 3.2.1.21, 3.2.1.74
   cellobiose + Water -> 2 D-glucose  (cytosol)
   Genes: g.214743.CDS.2349

2. beta-glucosidase (methyl-alpha-D-glucoside) (MADGBG)
   Water + alpha-Methyl-D-glucoside <-> D-glucose + methanol  (cytosol)
   Genes: g.214743.CDS.2349

3. beta-glucosidase (MBDGBG)
   Water + beta-Methylglucoside <-> D-glucose + methanol  (cytosol)
   Genes: g.214743.CDS.2349

4. 1,4-beta-D-Glucan glucohydrolase, reversible (BGLAr)
   cellobiose + Water <-> 2 beta D-glucose  (cytosol)
   Genes: g.214743.CDS.2349

5. beta-fructofuranosidase (FFSD), EC 3.2.1.26
   Water + Sucrose 6-phosphate -> D-Fructose + D-Glucose 6-phosphate  (cytosol)

6. alpha,alpha-trehalose-phosphate synthase (UDP-forming) (TRE6PS), EC 2.4.1.15
   D-Glucose 6-phosphate + UDPglucose -> proton + alpha,alpha-Trehalose 6-phosphate + UDP  (cytosol)
   Genes: g.214743.CDS.2797 or g.214743.CDS.340

7. trehalose-phosphatase (TRE6PP), EC 3.1.3.12
   Water + alpha,alpha-Trehalose 6-phosphate -> hydrogenphosphate + Trehalose  (cytosol)
   Genes: g.214743.CDS.4837 or g.214743.CDS.4483 or g.214743.CDS.1168 or g.214743.CDS.1449 or g.214743.CDS.2520

8. maltose trehalose isomerase (MTI), EC 5.4.99.16
   Trehalose <-> Maltose  (cytosol)
   Genes: g.214743.CDS.3662 or (g.214743.CDS.2232 or g.214743.CDS.2739)

9. Amylomaltase (maltotriose) (AMALT1), EC 2.4.1.25
   Maltose + maltotriose -> D-glucose + Maltotetraose  (cytosol)
   Genes: g.214743.CDS.429

10. Amylomaltase (maltotetraose) (AMALT2), EC 2.4.1.25
   Maltose + Maltotetraose -> D-glucose + maltopentaose  (cytosol)
   Genes: g.214743.CDS.429

11. Amylomaltase (maltopentaose) (AMALT3), EC 2.4.1.25
   Maltose + maltopentaose -> D-glucose + Maltohexaose  (cytosol)
   Genes: g.214743.CDS.429

12. Amylomaltase (maltohexaose) (AMALT4), EC 2.4.1.25
   Maltose + Maltohexaose -> D-glucose + maltoheptaose  (cytosol)
   Genes: g.214743.CDS.429

13. Alpha-Glucosidase (MALT), EC 3.2.1.20
   Water + Maltose -> 2 D-glucose  (cytosol)
   Genes: g.214743.CDS.2596 or g.214743.CDS.4364

14. Alpha, Alpha-Trehalase (TREH), EC 3.2.1.28
   Water + Trehalose -> 2 D-glucose  (cytosol)

15. glycogen phosphorylase (GLCP)
   Glycogen + hydrogenphosphate -> D-Glucose 1-phosphate  (cytosol)
   Genes: g.214743.CDS.2565

16. 3 phospho D glyceroyl phosphate alpha D glucose 1 phosphate 6 phosphotransferase (G16BPS)
   3-Phospho-D-glyceroyl phosphate + D-Glucose 1-phosphate <-> 3-Phospho-D-glycerate + Alpha-D-Glucose 1,6-bisphosphate  (cytosol)
   Genes: g.214743.CDS.257

17. Glucose-1-phosphate cytidylyltransferase (EC 2.7.7.33) (G1PCT)
   CTP + D-Glucose 1-phosphate + proton <-> CDPglucose + Diphosphate  (cytosol)
   Genes: g.214743.CDS.3492

18. maltose-6-phosphate hydrolase (MALT6PH)
   Water + Maltose 6-phosphate -> D-Glucose 6-phosphate + D-glucose  (cytosol)

Genes: g.214743.CDS.429, g.214743.CDS.2349, g.214743.CDS.257, g.214743.CDS.3492, g.214743.CDS.2565, g.214743.CDS.2596, g.214743.CDS.4364, g.214743.CDS.3662, g.214743.CDS.2232, g.214743.CDS.2739, g.214743.CDS.4837, g.214743.CDS.4483, g.214743.CDS.1168, g.214743.CDS.1449, g.214743.CDS.2520, g.214743.CDS.2797, g.214743.CDS.340